# Lipopolysaccharide biosynthesis - Chlamydia pecorum P787
KEGG pathway cpec00540
Organism: Chlamydia pecorum P787 (Prokaryotes > Bacteria > Chlamydiota > Chlamydia)
Derived from the reference map by orthology, which does not show that the pathway is active here.
Class: Metabolism > Glycan biosynthesis and metabolism

Lipopolysaccharide (LPS) is the major component of the outer membrane of Gram-negative bacteria consisting of three domains: a hydrophobic anchor called lipid A, a non-repeating core oligosaccharide (OS) and a repetitive glycan polymer called O-antigen or O-polysaccharide (O-PS). The enzymes for the biosynthesis of lipid A are well conserved among Gram-negative bacterial species. The core OS connecting lipid A with O-antigen is divided into inner and outer parts. Five core types, K-12 and R1-R4, are identified in Escherichia coli, with the common inner part composed of Kdo (ketodeoxyoctulosonic acid) and Hep (heptose) residues and the outer part made of various sugar residues. O-antigen is the most variable part used for serotyping of pathogenic Escherichia coli, where about 170 types are known. All three domains are involved in toxicity, pathogenicity, antimicrobial resistance and other activities.

## KDO2-lipid A biosynthesis, Raetz pathway, LpxL-LpxM type (module M00060, partly present)
1) UDP-N-acetyl-alpha-D-glucosamine => UDP-3-O-(3-hydroxytetradecanoyl)-N-acetylglucosamine. (3R)-3-Hydroxytetradecanoyl-[acyl-carrier protein] + UDP-N-acetyl-alpha-D-glucosamine <=> Acyl-carrier protein + UDP-3-O-(3-hydroxytetradecanoyl)-N-acetylglucosamine (R04567, EC 2.3.1.129). Catalysed by UDP-N-acetylglucosamine acyltransferase: lpxA (CPE3_0093).
2) UDP-3-O-(3-hydroxytetradecanoyl)-N-acetylglucosamine => UDP-3-O-(3-hydroxytetradecanoyl)-D-glucosamine. UDP-3-O-(3-hydroxytetradecanoyl)-N-acetylglucosamine + H2O <=> UDP-3-O-(3-hydroxytetradecanoyl)-D-glucosamine + Acetate (R04587, EC 3.5.1.108). Catalysed by UDP-3-O-[3-hydroxymyristoyl] N-acetylglucosamine deacetylase: lpxC (CPE3_0091).
3) UDP-3-O-(3-hydroxytetradecanoyl)-D-glucosamine => UDP-2,3-bis(3-hydroxytetradecanoyl)glucosamine. UDP-3-O-(3-hydroxytetradecanoyl)-D-glucosamine + (3R)-3-Hydroxytetradecanoyl-[acyl-carrier protein] <=> UDP-2,3-bis(3-hydroxytetradecanoyl)glucosamine + Acyl-carrier protein (R04550, EC 2.3.1.191). Catalysed by UDP-3-O-[3-hydroxymyristoyl] glucosamine N-acyltransferase: lpxD (CPE3_0465).
4) UDP-2,3-bis(3-hydroxytetradecanoyl)glucosamine => Lipid X. Reaction R04549. No gene is listed for this step.
5) UDP-2,3-bis(3-hydroxytetradecanoyl)glucosamine + Lipid X => Lipid A disaccharide. UDP-2,3-bis(3-hydroxytetradecanoyl)glucosamine + Lipid X <=> UDP + Lipid A disaccharide (R04606, EC 2.4.1.182). Catalysed by lipid-A-disaccharide synthase: lpxB (CPE3_0764).
6) Lipid A disaccharide => 2,3,2'3'-Tetrakis(3-hydroxytetradecanoyl)-D-glucosaminyl-1,6-beta-D-glucosamine 1,4'-bisphosphate. ATP + Lipid A disaccharide <=> ADP + 2,3,2'3'-Tetrakis(3-hydroxytetradecanoyl)-D-glucosaminyl-1,6-beta-D-glucosamine 1,4'-bisphosphate (R04657, EC 2.7.1.130). Catalysed by tetraacyldisaccharide 4'-kinase: lpxK (CPE3_0221).
7) 2,3,2'3'-Tetrakis(3-hydroxytetradecanoyl)-D-glucosaminyl-1,6-beta-D-glucosamine 1,4'-bisphosphate => 3-Deoxy-D-manno-octulosonyl-lipid IV(A). 2,3,2'3'-Tetrakis(3-hydroxytetradecanoyl)-D-glucosaminyl-1,6-beta-D-glucosamine 1,4'-bisphosphate + CMP-3-deoxy-D-manno-octulosonate <=> 3-Deoxy-D-manno-octulosonyl-lipid IV(A) + CMP (R04658, EC 2.4.99.12). Catalysed by 3-deoxy-D-manno-octulosonic-acid transferase: gseA (CPE3_0589).
8) 3-Deoxy-D-manno-octulosonyl-lipid IV(A) => KDO2-lipid IVA. 3-Deoxy-D-manno-octulosonyl-lipid IV(A) + CMP-3-deoxy-D-manno-octulosonate <=> KDO2-lipid IVA + CMP (R05074, EC 2.4.99.13). Catalysed by 3-deoxy-D-manno-octulosonic-acid transferase: gseA.
9) KDO2-lipid IVA => Lauroyl-KDO2-lipid IV(A). Dodecanoyl-[acyl-carrier protein] + KDO2-lipid IVA <=> Lauroyl-KDO2-lipid IV(A) + Acyl-carrier protein (R05146, EC 2.3.1.241). Catalysed by Kdo2-lipid IVA lauroyltransferase/acyltransferase: CPE3_0640.
10) Lauroyl-KDO2-lipid IV(A) => KDO2-lipid A. Reaction R05075. No gene is listed for this step.

## Further reactions
  Octadecanoyl-[acyl-carrier protein] + H. pylori KDO2-lipid IVA <=> Stearoyl-KDO2-lipid IVA + Acyl-carrier protein (R12193, EC 2.3.1.-). Catalysed by Kdo2-lipid IVA lauroyltransferase/acyltransferase: CPE3_0640.
  3-Deoxy-D-manno-octulosonyl-lipid IV(A) + CMP-3-deoxy-D-manno-octulosonate <=> Di[3-deoxy-D-manno-octulosonyl]-lipid IV(A) + CMP (R06285, EC 2.4.99.13). Catalysed by 3-deoxy-D-manno-octulosonic-acid transferase: gseA.
